Pathway: Biosynthesis of nucleotide sugars - Nocardia cyriacigeorgica
KEGG pathway ncy01250
Organism: Nocardia cyriacigeorgica (Prokaryotes > Bacteria > Actinomycetota > Nocardia)
Projected from a reference pathway through KEGG orthologs, so not all of it need apply to this organism.
Class: Pathway map

[UDP-MurNAc biosynthesis, Fru-6P => UDP-MurNAc (module M00995, complete in this genome)]
(1) D-Fructose 6-phosphate => D-Glucosamine 6-phosphate. L-Glutamine + D-Fructose 6-phosphate <=> L-Glutamate + D-Glucosamine 6-phosphate (R00768, EC 2.6.1.16). Catalysed by glutamine---fructose-6-phosphate transaminase (isomerizing): glmS (NOCYR_0927).
(2) D-Glucosamine 6-phosphate => alpha-D-Glucosamine 1-phosphate. alpha-D-Glucosamine 1-phosphate <=> D-Glucosamine 6-phosphate (R02060, EC 5.4.2.10). Catalysed by phosphoglucosamine mutase: glmM (NOCYR_0910).
(3) alpha-D-Glucosamine 1-phosphate => N-Acetyl-alpha-D-glucosamine 1-phosphate. Acetyl-CoA + alpha-D-Glucosamine 1-phosphate <=> CoA + N-Acetyl-alpha-D-glucosamine 1-phosphate (R05332, EC 2.3.1.157). Catalysed by bifunctional UDP-N-acetylglucosamine pyrophosphorylase / glucosamine-1-phosphate N-acetyltransferase: glmU (NOCYR_4667).
(4) N-Acetyl-alpha-D-glucosamine 1-phosphate => UDP-N-acetyl-alpha-D-glucosamine. UTP + N-Acetyl-alpha-D-glucosamine 1-phosphate <=> Diphosphate + UDP-N-acetyl-alpha-D-glucosamine (R00416, EC 2.7.7.23). Catalysed by bifunctional UDP-N-acetylglucosamine pyrophosphorylase / glucosamine-1-phosphate N-acetyltransferase: glmU.
(5) UDP-N-acetyl-alpha-D-glucosamine => UDP-N-acetyl-3-(1-carboxyvinyl)-D-glucosamine. Phosphoenolpyruvate + UDP-N-acetyl-alpha-D-glucosamine <=> UDP-N-acetyl-3-(1-carboxyvinyl)-D-glucosamine + Orthophosphate (R00660, EC 2.5.1.7). Catalysed by UDP-N-acetylglucosamine 1-carboxyvinyltransferase: murA (NOCYR_1140).
(6) UDP-N-acetyl-3-(1-carboxyvinyl)-D-glucosamine => UDP-N-acetylmuramate. UDP-N-acetylmuramate + NAD+ <=> UDP-N-acetyl-3-(1-carboxyvinyl)-D-glucosamine + NADH + H+ (R03191, EC 1.3.1.98). Catalysed by UDP-N-acetylmuramate dehydrogenase: murB (NOCYR_5002). Alternatively: UDP-N-acetylmuramate + NADP+ <=> UDP-N-acetyl-3-(1-carboxyvinyl)-D-glucosamine + NADPH + H+ (R03192, EC 1.3.1.98). Catalysed by UDP-N-acetylmuramate dehydrogenase: murB.

[UDP-Glc biosynthesis, Glc => UDP-Glc (module M00549, complete in this genome)]
(1) alpha-D-Glucose => alpha-D-Glucose 6-phosphate. ATP + alpha-D-Glucose <=> ADP + alpha-D-Glucose 6-phosphate (R01786, EC 2.7.1.2). Catalysed by glucokinase: NOCYR_1343; glucokinase: NOCYR_1829, NOCYR_4994. Alternatively: Polyphosphate + alpha-D-Glucose <=> Polyphosphate + alpha-D-Glucose 6-phosphate (R02189, EC 2.7.1.63). Catalysed by polyphosphate glucokinase: ppgK (NOCYR_3654).
(2) alpha-D-Glucose 6-phosphate => D-Glucose 1-phosphate. D-Glucose 1-phosphate <=> alpha-D-Glucose 6-phosphate (R00959, EC 5.4.2.2). Catalysed by phosphoglucomutase: pgm (NOCYR_4165).
(3) D-Glucose 1-phosphate => UDP-glucose. UTP + D-Glucose 1-phosphate <=> Diphosphate + UDP-glucose (R00289, EC 2.7.7.9). Catalysed by UTP--glucose-1-phosphate uridylyltransferase: NOCYR_1886, NOCYR_4729.

[dTDP-L-Rha biosynthesis, Glc-1P => dTDP-L-Rha (module M00793, complete in this genome)]
(1) D-Glucose 1-phosphate => dTDP-glucose. dTTP + D-Glucose 1-phosphate <=> Diphosphate + dTDP-glucose (R02328, EC 2.7.7.24). Catalysed by glucose-1-phosphate thymidylyltransferase: rfbA (NOCYR_0162).
(2) dTDP-glucose => dTDP-4-oxo-6-deoxy-D-glucose. dTDP-glucose <=> dTDP-4-oxo-6-deoxy-D-glucose + H2O (R06513, EC 4.2.1.46). Catalysed by dTDP-glucose 4,6-dehydratase: rffG (NOCYR_0165), rffG (NOCYR_3292).
(3) dTDP-4-oxo-6-deoxy-D-glucose <=> dTDP-4-dehydro-beta-L-rhamnose (R06514, EC 5.1.3.13). Catalysed by dTDP-4-dehydrorhamnose 3,5-epimerase: rfbC (NOCYR_0161).
(4) dTDP-4-dehydro-beta-L-rhamnose => dTDP-L-rhamnose. dTDP-L-rhamnose + NADP+ <=> dTDP-4-dehydro-beta-L-rhamnose + NADPH + H+ (R02777, EC 1.1.1.133). Catalysed by dTDP-4-dehydrorhamnose reductase: strL (NOCYR_4357).

[GDP-Man biosynthesis, Fru-6P => GDP-Man (module M01000, complete in this genome)]
(1) D-Fructose 6-phosphate <=> D-Mannose 6-phosphate. D-Mannose 6-phosphate <=> D-Fructose 6-phosphate (R00772, EC 5.3.1.8). Catalysed by mannose-6-phosphate isomerase: NOCYR_4351.
(2) D-Mannose 6-phosphate <=> D-Mannose 1-phosphate (R01818, EC 5.4.2.8). Catalysed by phosphomannomutase: NOCYR_1025, manB (NOCYR_4349).
(3) D-Mannose 1-phosphate => GDP-mannose. GTP + D-Mannose 1-phosphate <=> Diphosphate + GDP-mannose (R00885, EC 2.7.7.13). Catalysed by mannose-1-phosphate guanylyltransferase: NOCYR_4355.

[UDP-Galf biosynthesis, UDP-Glc => UDP-Galf (module M01004, complete in this genome)]
(1) UDP-glucose <=> UDP-alpha-D-galactose (R00291, EC 5.1.3.2). Catalysed by UDP-glucose 4-epimerase: galE (NOCYR_2961), NOCYR_3089, galE2 (NOCYR_3681), NOCYR_4981.
(2) UDP-alpha-D-galactose <=> UDP-alpha-D-galactofuranose (R00505, EC 5.4.99.9). Catalysed by UDP-galactopyranose mutase: glf (NOCYR_0132).

[ADP-LDmanHep biosynthesis, sedoheptulose-7P => ADP-LDmanHep (module M00064, partly present)]
(1) Sedoheptulose 7-phosphate <=> D-glycero-beta-D-manno-Heptose 7-phosphate (R05645, EC 5.3.1.28). Catalysed by D-sedoheptulose 7-phosphate isomerase: lpcA (NOCYR_3093).
(2) D-glycero-beta-D-manno-Heptose 7-phosphate => D-glycero-beta-D-manno-Heptose 1,7-bisphosphate. ATP + D-glycero-beta-D-manno-Heptose 7-phosphate <=> ADP + D-glycero-beta-D-manno-Heptose 1,7-bisphosphate (R05646, EC 2.7.1.167). Catalysed by D-beta-D-heptose 7-phosphate kinase / D-beta-D-heptose 1-phosphate adenosyltransferase: hldE (NOCYR_3101); D-glycero-beta-D-manno-heptose-7-phosphate kinase: hldE (NOCYR_3092).
(3) D-glycero-beta-D-manno-Heptose 1,7-bisphosphate => D-glycero-beta-D-manno-Heptose 1-phosphate. D-glycero-beta-D-manno-Heptose 1,7-bisphosphate + H2O <=> D-glycero-beta-D-manno-Heptose 1-phosphate + Orthophosphate (R05647, EC 3.1.3.82). Catalysed by D-glycero-D-manno-heptose 1,7-bisphosphate phosphatase: gmhB (NOCYR_3094).
(4) D-glycero-beta-D-manno-Heptose 1-phosphate => ADP-D-glycero-beta-D-manno-heptose. ATP + D-glycero-beta-D-manno-Heptose 1-phosphate <=> Diphosphate + ADP-D-glycero-beta-D-manno-heptose (R05644, EC 2.7.7.70). Catalysed by D-beta-D-heptose 7-phosphate kinase / D-beta-D-heptose 1-phosphate adenosyltransferase: hldE.
(5) ADP-D-glycero-beta-D-manno-heptose => ADP-L-glycero-beta-D-manno-heptose. Reaction R05176. No gene is listed for this step.

[GDP-DDmanHep biosynthesis, sedoheptulose-7P => GDP-DDmanHep (module M01028, partly present)]
(1) Sedoheptulose 7-phosphate <=> D-glycero-alpha-D-manno-Heptose 7-phosphate (R09769, EC 5.3.1.28). Catalysed by D-sedoheptulose 7-phosphate isomerase: lpcA.
(2) D-glycero-alpha-D-manno-Heptose 7-phosphate => D-glycero-alpha-D-manno-Heptose 1,7-bisphosphate. Reaction R09770. No gene is listed for this step.
(3) D-glycero-alpha-D-manno-Heptose 1,7-bisphosphate => D-glycero-alpha-D-manno-Heptose 1-phosphate. D-glycero-alpha-D-manno-Heptose 1,7-bisphosphate + H2O <=> D-glycero-alpha-D-manno-Heptose 1-phosphate + Orthophosphate (R09771, EC 3.1.3.83). Catalysed by D-glycero-D-manno-heptose 1,7-bisphosphate phosphatase: gmhB.
(4) D-glycero-alpha-D-manno-Heptose 1-phosphate => GDP-D-glycero-alpha-D-manno-heptose. Reaction R09772. No gene is listed for this step.

[UDP-Xyl/L-Ara biosynthesis, UDP-Glc => UDP-Xyl => UDP-L-Ala (module M00997, partly present)]
(1) UDP-glucose => UDP-glucuronate. UDP-glucose + H2O + 2 NAD+ <=> UDP-glucuronate + 2 NADH + 2 H+ (R00286, EC 1.1.1.22). Catalysed by UDPglucose 6-dehydrogenase: ugd (NOCYR_5276).
(2) UDP-glucuronate => UDP-D-xylose. UDP-glucuronate <=> UDP-D-xylose + CO2 (R01384, EC 4.1.1.35). Catalysed by UDP-glucuronate decarboxylase: NOCYR_5383.
(3) UDP-D-xylose <=> UDP-L-arabinose. Reaction R01473. No gene is listed for this step.

[Further reactions]
dTDP-4-oxo-6-deoxy-D-glucose => dTDP-4-amino-4,6-dideoxy-D-galactose. dTDP-4-amino-4,6-dideoxy-D-galactose + 2-Oxoglutarate <=> dTDP-4-oxo-6-deoxy-D-glucose + L-Glutamate (R04438, EC 2.6.1.59). Catalysed by dTDP-4-amino-4,6-dideoxygalactose transaminase: NOCYR_2167.
alpha-D-Galactose => alpha-D-Galactose 1-phosphate. ATP + alpha-D-Galactose <=> ADP + alpha-D-Galactose 1-phosphate (R01092, EC 2.7.1.6). Catalysed by galactokinase: galK (NOCYR_4236).
D-Glucose 1-phosphate => ADP-glucose. ATP + D-Glucose 1-phosphate <=> Diphosphate + ADP-glucose (R00948, EC 2.7.7.27). Catalysed by glucose-1-phosphate adenylyltransferase: glgC (NOCYR_4468).
alpha-D-Glucose 6-phosphate <=> D-Fructose 6-phosphate (R13199, EC 5.3.1.9). Catalysed by glucose-6-phosphate isomerase: pgi (NOCYR_4768).
UDP-glucose => UDP-6-sulfoquinovose. UDP-glucose + Sulfite <=> UDP-6-sulfoquinovose + H2O (R05775, EC 3.13.1.1). Catalysed by UDP-sulfoquinovose synthase: sqd (NOCYR_2478).
UDP-L-arabinose <=> UDP-L-arabinofuranose (R09009, EC 5.4.99.9). Catalysed by UDP-galactopyranose mutase: glf.

[Modules complete in this genome]
UDP-Glc biosynthesis, Glc => UDP-Glc (M00549)
dTDP-L-Rha biosynthesis, Glc-1P => dTDP-L-Rha (M00793)
UDP-GlcNAc biosynthesis, prokaryotes, Fru-6P => UDP-GlcNAc (M00909)
UDP-MurNAc biosynthesis, Fru-6P => UDP-MurNAc (M00995)
UDP-Galf biosynthesis, UDP-Glc => UDP-Galf (M01004)
GDP-Man biosynthesis, Fru-6P => GDP-Man (M01000)
